De Novo Triacylglycerol Biosynthesis TG(a-25:0/i-24:0/a-21:0) (SMP0039593, PW040497)

Organism: Homo sapiens
Category: Metabolite Pathway / Metabolic

Reactions:
1. NADH + Dihydroxyacetone phosphate + Hydrogen Ion => NAD + Glycerol 3-phosphate; catalyst: Glycerol-3-phosphate dehydrogenase [NAD(+)], cytoplasmic (GPD1)
2. Anteisopentacosanoyl-CoA + Glycerol 3-phosphate => Coenzyme A + LPA(a-25:0/0:0); catalyst: Glycerol-3-phosphate acyltransferase 1, mitochondrial (GPAM)
3. Isotetracosanoyl-CoA + LPA(a-25:0/0:0) => Coenzyme A + PA(a-25:0/i-24:0); catalyst: 1-acyl-sn-glycerol-3-phosphate acyltransferase alpha (AGPAT1)
4. Water + PA(a-25:0/i-24:0) => DG(a-25:0/i-24:0/0:0) + Phosphate; catalyst: Phosphatidate phosphatase LPIN1 (LPIN1)
5. DG(a-25:0/i-24:0/0:0) + Anteisoheneicosanoyl-CoA => Coenzyme A + TG(a-25:0/i-24:0/a-21:0); catalyst: Diacylglycerol O-acyltransferase 1 (DGAT1)

Linked pathways:
Glycolysis via Dihydroxyacetone phosphate

Proteins:
Glycerol-3-phosphate acyltransferase 1, mitochondrial (GPAM, Q9HCL2); Glycerol-3-phosphate dehydrogenase [NAD(+)], cytoplasmic (GPD1, P21695); 1-acyl-sn-glycerol-3-phosphate acyltransferase alpha (AGPAT1, Q99943); Diacylglycerol O-acyltransferase 1 (DGAT1, O75907); Phosphatidate phosphatase LPIN1 (LPIN1, Q14693)

Metabolites:
Anteisoheneicosanoyl-CoA; Anteisopentacosanoyl-CoA; Coenzyme A; DG(a-25:0/i-24:0/0:0); Dihydroxyacetone phosphate; Glycerol 3-phosphate; Hydrogen Ion; Isotetracosanoyl-CoA; LPA(a-25:0/0:0); NAD; NADH; PA(a-25:0/i-24:0); Phosphate; TG(a-25:0/i-24:0/a-21:0); Water

Summary:
A triglyceride (TG, triacylglycerol, TAG, or triacylglyceride) is an ester derived from glycerol and three fatty acids. Triglycerides are the main constituents of body fat in humans and other animals, as well as vegetable fat. They are also present in the blood to enable the bidirectional transference of adipose fat and blood glucose from the liver, and are a major component of human skin oils. (Wikipedia) De novo biosynthesis of triglycerides is also known as the phosphatidic acid pathway, and it is mainly associated with the liver and adipose tissue. All membrane-localized enzymes are coloured dark green in the image. First, dihydroxyacetone phosphate (or glycerone phosphate) from glycolysis is used by the cytosolic enzyme glycerol-3-phosphate dehydrogenase [NAD(+)] to synthesize sn-glycerol 3-phosphate. Second, the mitochondrial outer membrane enzyme glycerol-3-phosphate acyltransferase esterifies an acyl-group to the sn-1 position of sn-glycerol 3-phosphate to form 1-acyl-sn-glycerol 3-phosphate (lysophosphatidic acid or LPA). The next three steps are localized to the endoplasmic reticulum membrane. The enzyme 1-acyl-sn-glycerol-3-phosphate acyltransferase converts LPA into phosphatidic acid (1,2-diacyl-sn-glycerol 3-phosphate) by esterifying an acyl-group to the sn-2 position of the glycerol backbone. Next, magnesium-dependent phosphatidate phosphatase catalyzes the conversion of phosphatidic acid into diacylglycerol. Last, the enzyme diacylglycerol O-acyltransferase synthesizes triacylglycerol from diacylglycerol and a fatty acyl-CoA.

References:
PMID 18238778, PMID 21873652, PMID 16214399, PMID 8944226, PMID 24549054, PMID 7772607, PMID 14702039, PMID 17974005